Cardiolipin Biosynthesis CL(13:0/a-15:0/i-17:0/a-25:0) (SMP0196679)

Organism: Homo sapiens
Category: Metabolite Pathway / Metabolic

Description:
Cardiolipin (CL) is an important component of the inner mitochondrial membrane where it constitutes about 20% of the total lipid composition. It is essential for the optimal function of numerous enzymes that are involved in mitochondrial energy metabolism (Wikipedia). Cardiolipin biosynthesis occurs mainly in the mitochondria, but there also exists an alternative synthesis route for CDP-diacylglycerol that takes place in the endoplasmic reticulum. This second route may supplement this pathway. All membrane-localized enzymes are coloured dark green in the image. First, dihydroxyacetone phosphate (or glycerone phosphate) from glycolysis is used by the cytosolic enzyme glycerol-3-phosphate dehydrogenase [NAD(+)] to synthesize sn-glycerol 3-phosphate. Second, the mitochondrial outer membrane enzyme glycerol-3-phosphate acyltransferase esterifies an acyl-group to the sn-1 position of sn-glycerol 3-phosphate to form 1-acyl-sn-glycerol 3-phosphate (lysophosphatidic acid or LPA). Third, the enzyme 1-acyl-sn-glycerol-3-phosphate acyltransferase converts LPA into phosphatidic acid (PA or 1,2-diacyl-sn-glycerol 3-phosphate) by esterifying an acyl-group to the sn-2 position of the glycerol backbone. PA is then transferred to the inner mitochondrial membrane to continue cardiolipin synthesis. Fourth, magnesium-dependent phosphatidate cytidylyltransferase catalyzes the conversion of PA into CDP-diacylglycerol. Fifth, CDP-diacylglycerol--glycerol-3-phosphate 3-phosphatidyltransferase synthesizes phosphatidylglycerophosphate (PGP). Sixth, phosphatidylglycerophosphatase and protein-tyrosine phosphatase dephosphorylates PGP to form phosphatidylglycerol (PG). Last, cardiolipin synthase catalyzes the synthesis of cardiolipin by transferring a phosphatidyl group from a second CDP-diacylglycerol to PG. It requires a divalent metal cation cofactor.

Reactions among these elements:
1. Dihydroxyacetone phosphate + NADH => Glycerol 3-phosphate + NAD; catalyst: Glycerol-3-phosphate dehydrogenase [NAD(+)], cytoplasmic (GPD1)

Proteins:
Glycerol-3-phosphate dehydrogenase [NAD(+)], cytoplasmic (GPD1, P21695); 1-Acyl-sn-glycerol-3-phosphate acyltransferase epsilon (AGPAT5, Q9NUQ2); Phosphatidate cytidylyltransferase 2 (CDS2, O95674); CDP-diacylglycerol--glycerol-3-phosphate 3-phosphatidyltransferase, mitochondrial (PGS1, Q32NB8); Phosphatidylglycerophosphatase and protein-tyrosine phosphatase 1 (PTPMT1, Q8WUK0); Cardiolipin synthase (CRLS1, Q9UJA2); Glycerol-3-phosphate acyltransferase

Genes in the diagram:
GPAM

Metabolites:
Anteisopentadecanoyl-CoA; CDP-DG(i-17:0/a-25:0); Coenzyme A; Cytidine monophosphate; Cytidine triphosphate; Dihydroxyacetone phosphate; Glycerol 3-phosphate; Hydrogen Ion; NAD; NADH; PG(16:0/16:0); Phosphate; Pyrophosphate; Tridecanoyl-CoA; Water

References:
PMID 16678169, PMID 21173190, PMID 22409430, PMID 18238778, PMID 16460752, PMID 24549054, PMID 7772607, PMID 14702039, PMID 17974005